Pathway: Novobiocin biosynthesis - Methanosarcina sp. Kolksee
KEGG pathway mek00401
Organism: Methanosarcina sp. Kolksee (Prokaryotes > Archaea > Methanobacteriota > Methanosarcina)
Genes are placed on KEGG's reference pathway by orthology. The organism may not use every step.
Class: Metabolism > Biosynthesis of other secondary metabolites

Reactions:
L-Tyrosine <=> 3-(4-Hydroxyphenyl)pyruvate. L-Tyrosine + 2-Oxoglutarate <=> 3-(4-Hydroxyphenyl)pyruvate + L-Glutamate (R00734, EC 2.6.1.1, 2.6.1.9). Catalysed by aspartate aminotransferase: MSKOL_1057, MSKOL_1848; histidinol-phosphate aminotransferase: MSKOL_3350.
Prephenate => 3-(4-Hydroxyphenyl)pyruvate. Prephenate + NAD+ <=> 3-(4-Hydroxyphenyl)pyruvate + CO2 + NADH + H+ (R01728, EC 1.3.1.12). Catalysed by prephenate dehydrogenase: MSKOL_3403.
